One subsystem of blankName (saracardoso/Metabolic_Models), a genome-scale metabolic model of Homo sapiens: 53 reactions and 68 genes.

1. MAR05407, EC 4.2.1.1
   CO2 + H2O → carbonate  (extracellular)
   Genes: CA12 or CA2 or CA9 or CA14 or CA6 or CA1 or NAE1 or CA3 or CA4 or CA7 or CA5B or CA5A or CA8 or CA13
   Evidence: PMID 10938543, 11493685, 12713833, 12747791, 14640555, 17259996, 17504134, 17826101, 7011879, 7672338 Closed in the default model.

2. MAR05409
   carbonate → H+ + HCO3-  (extracellular) Closed in the default model.

3. MAR03955, EC 4.2.1.1
   CO2 + H2O → H+ + HCO3-  (cytosol)
   Genes: CA12 or CA2 or CA9 or CA14 or CA6 or CA1 or NAE1 or CA3 or CA4 or CA7 or CA5B or CA5A or CA8 or CA13 Closed in the default model.

4. MAR08749
   H+ + HCO3- → carbonate  (cytosol) Closed in the default model.

5. MAR03984, EC 1.11.1.6
   2 H2O2 → 2 H2O + O2  (peroxisome)
   Genes: CAT or ABTB2
   Evidence: PMID 12054464, 1657986

6. MAR04201, EC 1.11.1.6, 1.11.1.7
   H2O2 + methanol → formaldehyde + 2 H2O  (cytosol)
   Genes: PRDX6 or EPX or CAT or PXDN or PXDNL or LPO
   Evidence: PMID 12054464 Closed in the default model.

7. MAR04202, EC 1.1.1.244
   methanol + NAD+ → formaldehyde + H+ + NADH  (cytosol)
   Genes: ADHFE1 or ADH6 or PTGR3 or ADH1A or ADH7 or ADH1B or ADH5 or ADH4 or ADH1C Closed in the default model.

8. MAR05127
   NH4+ → H+ + NH3  (cytosol) Closed in the default model.

9. MAR05128
   NH4+ → H+ + NH3  (extracellular) Closed in the default model.

10. MAR05363, EC 3.6.1.25
   H2O + triphosphate → H+ + Pi + PPi  (cytosol)
   Evidence: PMID 11278456

11. MAR05406, EC 4.2.1.1
   CO2 + H2O → carbonate  (cytosol)
   Genes: CA12 or CA2 or CA9 or CA14 or CA6 or CA1 or NAE1 or CA3 or CA4 or CA7 or CA5B or CA5A or CA8 or CA13
   Evidence: PMID 10938543, 11493685, 12713833, 12747791, 14640555, 17259996, 17504134, 17826101, 7011879, 7672338 Closed in the default model.

12. MAR07794
   H2O + PPi → H+ + 2 Pi  (nucleus)
   Genes: LHPP or PPA2 or PRUNE1 or PPA1

13. MAR08617
   H2O + triphosphate → H+ + Pi + PPi  (mitochondria)

14. MAR08750
   H+ + HCO3- ⇌ carbonate  (mitochondria)

15. MAR08751, EC 4.2.1.1
   CO2 + H2O ⇌ carbonate  (mitochondria)
   Genes: CA5B or CA5A

16. MAR08752, EC 1.11.1.7, 1.11.1.8, 1.11.2.2
   H2O2 + methanol → formaldehyde + 2 H2O  (lysosome)
   Genes: MPO or TPO or PRDX6 or EPX or LPO Closed in the default model.

17. Thioredoxin (Ubiquinone 10) Reductase (NADPH), EC 1.8.1.9
   H+ + NADPH + ubiquinone → NADP+ + ubiquinol  (cytosol)
   Genes: TXNRD1
   Evidence: PMID 12435734, 8577704, 8999974

18. Thioredoxin (Ubiquinone 10) Reductase (NADH), EC 1.8.1.9
   H+ + NADH + ubiquinone → NAD+ + ubiquinol  (cytosol)
   Genes: TXNRD1
   Evidence: PMID 12435734, 8577704, 8999974

19. Steroyl Coenzyme A, Hydrogen-Donor:Oxygen Oxidoreductase Polyunsaturated Fatty Acid Biosynthesis, EC 1.14.19.1
   2 ferrocytochrome B5 + 2 H+ + O2 + palmitoyl-CoA → 2 ferricytochrome B5 + 2 H2O + palmitoleoyl-CoA  (cytosol)
   Genes: SCD or SCD5
   Evidence: PMID 15907797, 17530838, 18286258 Closed in the default model.

20. Steroyl Coenzyme A, Hydrogen-Donor:Oxygen Oxidoreductase Polyunsaturated Fatty Acid Biosynthesis, EC 1.14.19.1
   2 ferrocytochrome B5 + 2 H+ + O2 + stearoyl-CoA → 2 ferricytochrome B5 + 2 H2O + oleoyl-CoA  (cytosol)
   Genes: SCD or SCD5
   Evidence: PMID 15907797, 17530838, 18286258

21. 2-Amino-4-Hydroxy-6- (Erythro-1, 2, 3-Trihydroxypropyl) Dihydropteridine Triphosphate Phosphohydrolase (Alkaline Optimum), EC 3.1.3.1
   3 H2O + 6-[(1S,2R)-1,2-dihydroxy-3-triphosphooxypropyl]-7,8-dihydropterin → dihydroneopterin + 2 H+ + 3 Pi  (extracellular)
   Genes: ALPL
   Evidence: PMID 1730777 Closed in the default model.

22. 3, 4-Dihydroxymandelaldehyde:NAD+ Oxidoreductase Tyrosine Metabolism, EC 1.2.1.5
   H2O + NAD+ + 3,4-dihydroxymandelaldehyde → 2 H+ + NADH + 3,4-dihydroxymandelate  (mitochondria)
   Genes: ALDH3B1 or ALDH3A1 or ALDH3B2 or ALDH1A3
   Evidence: PMID 10424772, 11958479, 3466164 Closed in the default model.

23. 3, 4-Dihydroxymandelaldehyde:NADP+ Oxidoreductase Tyrosine Metabolism, EC 1.2.1.5
   H2O + NADP+ + 3,4-dihydroxymandelaldehyde → 2 H+ + NADPH + 3,4-dihydroxymandelate  (mitochondria)
   Genes: ALDH3B1 or ALDH3A1 or ALDH3B2 or ALDH1A3
   Evidence: PMID 11790142, 12604221 Closed in the default model.

24. 3-Methoxy-4-Hydroxyphenylacetaldehyde:NAD+ Oxidoreductase Tyrosine Metabolism, EC 1.2.1.5
   H2O + NAD+ + 3-methoxy-4-hydroxyphenylacetaldehyde → 2 H+ + NADH + homovanillate  (mitochondria)
   Genes: ALDH3B1 or ALDH3A1 or ALDH3B2 or ALDH1A3
   Evidence: PMID 17379813, 18621017 Closed in the default model.

25. 3-Methoxy-4-Hydroxyphenylacetaldehyde:NADP+ Oxidoreductase Tyrosine Metabolism, EC 1.2.1.5
   H2O + NADP+ + 3-methoxy-4-hydroxyphenylacetaldehyde → 2 H+ + NADPH + homovanillate  (mitochondria)
   Genes: ALDH3B1 or ALDH3A1 or ALDH3B2 or ALDH1A3
   Evidence: PMID 1898068 Closed in the default model.

26. 3-Methoxy-4-Hydroxyphenylglycolaldehyde:NAD+ Oxidoreductase Tyrosine Metabolism, EC 1.2.1.5
   H2O + NAD+ + 3-methoxy-4-hydroxyphenylglycolaldehyde → 2 H+ + NADH + vanillylmandelate  (mitochondria)
   Genes: ALDH3B1 or ALDH3A1 or ALDH3B2 or ALDH1A3
   Evidence: PMID 17379813, 18621017 Closed in the default model.

27. 3-Methoxy-4-Hydroxyphenylglycolaldehyde:NADP+ Oxidoreductase Tyrosine Metabolism, EC 1.2.1.5
   H2O + NADP+ + 3-methoxy-4-hydroxyphenylglycolaldehyde → 2 H+ + NADPH + vanillylmandelate  (mitochondria)
   Genes: ALDH3B1 or ALDH3A1 or ALDH3B2 or ALDH1A3
   Evidence: PMID 17379813, 18621017 Closed in the default model.

28. Uroporphyrinogen I Carboxy-Lyase, EC 4.1.1.37
   4 H+ + uroporphyrinogen I ⇌ 4 CO2 + coproporphyrinogen I  (extracellular)
   Genes: UROD
   Evidence: PMID 17360334

29. Sterol O-Acyltransferase, EC 2.3.1.26
   cholesterol + (2E)-hexadecenoyl-CoA → cholesterol-ester-palmn + CoA  (endoplasmic reticulum)
   Genes: SOAT1 or SOAT2
   Evidence: PMID 2760547, 7822296, 9242919 Closed in the default model.

30. Glycerol-3-Phosphate 1-O-Acyltransferase, EC 2.3.1.15
   sn-glycerol-3-phosphate + (2E)-hexadecenoyl-CoA → 1-acylglycerol-3P-palmn + CoA  (cytosol)
   Genes: GPAT3 or GPAT4
   Evidence: PMID 12573444, 17170135, 17389595

31. D-Galactosyl-N-Acetyl-D-Galactosaminyl- (N-Acetylneuraminyl)-D- Galactosyl-D-Glucosylceramide Galactohydrolase, EC 3.2.1.23
   H2O + GM1 → galactose + GM2  (extracellular)
   Genes: GLB1
   Evidence: PMID 12133002, 4475632, 5810070

32. Acyl-CoA Oxidase, EC 1.3.3.6
   butyryl-CoA + ubiquinone → crotonyl-CoA + ubiquinol  (mitochondria)
   Genes: ACOX3 or ACOX1
   Evidence: PMID 17603022, 1774065, 3597357, 6240978, 7876265 Closed in the default model.

33. Long-Chain-Acyl Coenzyme A Dehydrogenase, EC 2.3.1.86
   gamma-linolenoyl-CoA + 4 H+ + 2 malonyl-CoA + 2 NADPH + 2 O2 → 4 CO2 + 2 CoA + dihomo-gamma-linolenoyl-CoA + 2 H2O + 2 NADP+  (endoplasmic reticulum) Closed in the default model.

34. Dihydrolipoyl Dehydrogenase, EC 1.8.1.4
   H+ + H2O2 + thiocyanate → H2O + hypothiocyanite  (extracellular)
   Genes: LPO
   Evidence: PMID 11013238, 9665099 Closed in the default model.

35. RE0936E
   H2O + beta-casomorphin → isoleucine + beta-casomorphin (1-6)  (extracellular)
   Genes: ACE2
   Evidence: PMID 10969042, 11815627 Closed in the default model.

36. RE0937E, EC 3.1.6.2
   H2O + neocasomorphin → isoleucine + neocasomorphin (1-5)  (extracellular)
   Genes: ACE2
   Evidence: PMID 10969042, 11815627 Closed in the default model.

37. RE0938E
   H2O + apelin-13 → phenylalanine + apelin-(1-12)  (extracellular)
   Genes: ACE2
   Evidence: PMID 10969042, 11384769, 11815627 Closed in the default model.

38. Peroxidase, EC 1.11.1.7
   3 H2O2 + 2 Cyanosulfurous Acid Anion → 6 H+ + 2 H2O + 2 sulfite + 2 Cyanate  (extracellular)
   Genes: LPO
   Evidence: PMID 11013238

39. 2',3'-Cyclic-Nucleotide 3'-Phosphodiesterase, EC 3.1.4.37
   H2O + 2,3-cyclic-UMP ⇌ H+ + 3-UMP  (extracellular)
   Genes: CNP
   Evidence: PMID 12225906

40. Chymase, EC 3.4.21.39
   2 H2O + kinetensin → leucine + phenylalanine + kinetensin 1-7  (extracellular)
   Genes: CMA1
   Evidence: PMID 1800960 Closed in the default model.

41. Carboxypeptidase A, EC 3.4.17.1
   H2O + kinetensin → leucine + kinetensin 1-8  (extracellular)
   Genes: CPA1 or CPA2 or CPA5 or CPA6
   Evidence: PMID 1800960 Closed in the default model.

42. Carboxypeptidase A, EC 3.4.17.1
   H2O + neuromedin N → leucine + neuromedin N(1-4)  (extracellular)
   Genes: CPA1 or CPA2 or CPA5 or CPA6
   Evidence: PMID 1309362 Closed in the default model.

43. Peptidyl-Dipeptidase A, EC 3.4.15.1
   H2O + N-acetyl-seryl-aspartyl-lysyl-proline → N-acetyl-seryl-aspartate + lysyl-proline  (extracellular)
   Genes: ACE2 or ACE
   Evidence: PMID 11244003 Closed in the default model.

44. Peroxidase, EC 1.11.1.7
   chloride + H+ + H2O2 ⇌ H2O + hypochlorite  (extracellular)
   Genes: LPO
   Evidence: PMID 10753880

45. Peroxidase, EC 1.11.1.7
   H+ + nitrite + hypochlorite ⇌ H2O + nitryl-chloride  (extracellular)
   Genes: LPO
   Evidence: PMID 9450756

46. Beta-Glucuronidase, EC 3.2.1.31
   H2O + gamma-CEHC-glucuronide ⇌ H+ + glucuronate + gamma-carboxyethyl-hydroxychroman  (extracellular)
   Genes: KL
   Evidence: PMID 10191290

47. Beta-Glucuronidase, EC 3.2.1.31
   H2O + alpha-CEHC-glucuronide → H+ + glucuronate + 3-carboxy-alpha-chromanol  (extracellular)
   Genes: KL
   Evidence: PMID 10191290, 10690708, 11087858, 11818531 Closed in the default model.

48. P-Cresol Sulfate Formation from P-Cresol
   PAPS + P-Cresol → PAP + P-Cresol Sulfate  (cytosol)
   Genes: SULT1A1
   Evidence: PMID 19667173, 22306194

49. Oxaloacetate Decarboxylase
   H+ + OAA → CO2 + pyruvate  (cytosol) Closed in the default model.

50. Transport of De-Fuc Form of Pa6, Lysosomal
   de-Fuc form of PA6 (wo peptide linkage) [cytosol] → de-Fuc form of PA6 (wo peptide linkage) [lysosome] Closed in the default model.

51. 2-Deoxyuridine 5-Diphosphate:Oxidized-Thioredoxin 2-Oxidoreductase, EC 1.17.4.1
   dADP + H2O + oxidized thioredoxin → ADP + thioredoxin  (mitochondria)
   Genes: (RRM2B and TXN2 and RRM1 and RRM2) or (RRM2B and TXN and RRM1 and RRM2)
   Evidence: PMID 5553404, 5671058

52. NADPH:Oxidized-Thioredoxin Oxidoreductase, EC 1.8.1.9
   NADP+ + thioredoxin → H+ + NADPH + oxidized thioredoxin  (mitochondria)
   Genes: TXNRD2 or TXNRD1
   Evidence: PMID 5553404, 5671058

53. 2-Deoxyuridine 5-Diphosphate:Oxidized-Thioredoxin 2-Oxidoreductase, EC 1.17.4.1
   dGDP + H2O + oxidized thioredoxin → GDP + thioredoxin  (mitochondria)
   Genes: (RRM2B and TXN2 and RRM1 and RRM2) or (RRM2B and TXN and RRM1 and RRM2)
   Evidence: PMID 5553404, 5671058

Subsystem: Miscellaneous